D-glucarate degradation I in an organism or community that the file does not name
Subsystem of CFT073 (PaulineGHG/aucomana), a genome-scale metabolic model of an organism or community that the file does not name. It holds 4 reactions and 8 genes.

reaction | equation | compartment | EC | gene rule | PMID
Glucarate dehydratase | D-glucarate -> H2O + 5-dehydro-4-deoxy-D-glucarate | cytosol | - | (c3352) or (c3350) | -
2-dehydro-3-deoxyglucarate aldolase | 5-dehydro-4-deoxy-D-glucarate <-> pyruvate + tartronate semialdehyde | cytosol | - | (c3881) or (c2787) | -
2-hydroxy-3-oxopropionate reductase | tartronate semialdehyde + NAD(P)H + H+ -> D-glycerate + NAD(P)+ | cytosol | - | (c0624) or (c3880) | -
Glycerate kinase 2 | D-glycerate + ATP -> H+ + 2-phospho-D-glycerate + ADP | cytosol | - | (c3879) or (c0628) | -